De Novo Triacylglycerol Biosynthesis TG(21:0/i-18:0/12:0) (PW143546)

Organism: Mus musculus
Category: Metabolic
Propagated by homology from PW036740

Description
A triglyceride (TG, triacylglycerol, TAG, or triacylglyceride) is an ester derived from glycerol and three fatty acids. Triglycerides are the main constituents of body fat in humans and other animals, as well as vegetable fat. They are also present in the blood to enable the bidirectional transference of adipose fat and blood glucose from the liver, and are a major component of human skin oils. (Wikipedia) De novo biosynthesis of triglycerides is also known as the phosphatidic acid pathway, and it is mainly associated with the liver and adipose tissue. All membrane-localized enzymes are coloured dark green in the image. First, dihydroxyacetone phosphate (or glycerone phosphate) from glycolysis is used by the cytosolic enzyme glycerol-3-phosphate dehydrogenase [NAD(+)] to synthesize sn-glycerol 3-phosphate. Second, the mitochondrial outer membrane enzyme glycerol-3-phosphate acyltransferase esterifies an acyl-group to the sn-1 position of sn-glycerol 3-phosphate to form 1-acyl-sn-glycerol 3-phosphate (lysophosphatidic acid or LPA). The next three steps are localized to the endoplasmic reticulum membrane. The enzyme 1-acyl-sn-glycerol-3-phosphate acyltransferase converts LPA into phosphatidic acid (1,2-diacyl-sn-glycerol 3-phosphate) by esterifying an acyl-group to the sn-2 position of the glycerol backbone. Next, magnesium-dependent phosphatidate phosphatase catalyzes the conversion of phosphatidic acid into diacylglycerol. Last, the enzyme diacylglycerol O-acyltransferase synthesizes triacylglycerol from diacylglycerol and a fatty acyl-CoA.

Reactions among these elements
1. Dihydroxyacetone phosphate + NADH => Glycerol 3-phosphate + NAD; catalyst: Glycerol-3-phosphate dehydrogenase [NAD(+)], cytoplasmic (Gpd1)
2. Heneicosanoyl-CoA + Glycerol 3-phosphate => Coenzyme A + LysoPA(21:0/0:0); catalyst: Glycerol-3-phosphate acyltransferase (Gpam)
3. LysoPA(21:0/0:0) + Isooctadecanoyl-CoA => Coenzyme A + PA(21:0/i-18:0); catalyst: 1-Acyl-sn-glycerol-3-phosphate acyltransferase (Agpat2)
4. PA(21:0/i-18:0) + Water => DG(21:0/i-18:0/0:0) + Phosphate; catalyst: Phosphatidate phosphatase (Lpin1)
5. DG(21:0/i-18:0/0:0) + Lauroyl-CoA => TG(21:0/i-18:0/12:0) + Coenzyme A; catalyst: Diacylglycerol O-acyltransferase

Proteins
Glycerol-3-phosphate dehydrogenase [NAD(+)], cytoplasmic (Gpd1, P13707); Glycerol-3-phosphate dehydrogenase [NAD(+)], cytoplasmic (Gpd1, Q5DTS5); Glycerol-3-phosphate acyltransferase; 1-acyl-sn-glycerol-3-phosphate acyltransferase

Genes in the diagram
Gpam, Agpat1, Lpin1, Dgat1

Metabolites
Coenzyme A; DG(21:0/i-18:0/0:0); Dihydroxyacetone phosphate; Glycerol 3-phosphate; Heneicosanoyl-CoA; Hydrogen Ion; Isooctadecanoyl-CoA; Lauroyl-CoA; LysoPA(21:0/0:0); NAD; NADH; PA(21:0/i-18:0); Phosphate; TG(21:0/i-18:0/12:0); Water